Glycolysis/Gluconeogenesis in Thermotoga maritima MSB8
Subsystem of Thermotoga maritima MSB8 (gregmedlock/community_modeling), a genome-scale metabolic model of Thermotoga maritima MSB8. It holds 13 reactions and 13 genes.

1. Enolase, EC 4.2.1.11
   D-Glycerate 2-phosphate ⇌ H2O + Phosphoenolpyruvate  (cytosol)
   Genes: eno

2. Pyruvate kinase, EC 2.7.1.40
   ADP + H+ + Phosphoenolpyruvate → ATP + Pyruvate  (cytosol)
   Genes: TM0208

3. Pyruvate,phosphate dikinase., EC 2.7.9.1
   ATP + Phosphate + Pyruvate → AMP + H+ + Phosphoenolpyruvate + Diphosphate  (cytosol)
   Genes: TM0272

4. Hexokinase (D-glucose:ATP), EC 2.7.1.1, 2.7.1.2
   ATP + D-Glucose → ADP + D-Glucose 6-phosphate + H+  (cytosol)
   Genes: TM1469

5. Glucose-6-phosphate isomerase, EC 5.3.1.9
   D-Glucose 6-phosphate ⇌ D-Fructose 6-phosphate  (cytosol)
   Genes: TM1385

6. Phosphofructokinase, EC 2.7.1.11
   ATP + D-Fructose 6-phosphate → ADP + D-Fructose 1,6-bisphosphate + H+  (cytosol)
   Genes: pfkA

7. Fructose-bisphosphate aldolase, EC 4.1.2.13
   D-Fructose 1,6-bisphosphate ⇌ Dihydroxyacetone phosphate + Glyceraldehyde 3-phosphate  (cytosol)
   Genes: TM0273

8. Triose-phosphate isomerase, EC 5.3.1.1
   Dihydroxyacetone phosphate ⇌ Glyceraldehyde 3-phosphate  (cytosol)
   Genes: TM0689

9. Glyceraldehyde-3-phosphate dehydrogenase, EC 1.2.1.12, 1.2.1.59
   Glyceraldehyde 3-phosphate + NAD+ + Phosphate ⇌ 3-Phospho-D-glyceroyl phosphate + H+ + NADH  (cytosol)
   Genes: TM0688

10. Phosphoglycerate kinase, EC 2.7.2.3
   3-Phospho-D-glycerate + ATP ⇌ 3-Phospho-D-glyceroyl phosphate + ADP  (cytosol)
   Genes: TM0689

11. Fructose-bisphosphatase, EC 3.1.3.11
   D-Fructose 1,6-bisphosphate + H2O → D-Fructose 6-phosphate + Phosphate  (cytosol)
   Genes: TM1415

12. Phosphofructokinase (ppi-dependent, EC 2.7.1.90
   D-Fructose 6-phosphate + Diphosphate → D-Fructose 1,6-bisphosphate + H+ + Phosphate  (cytosol)
   Genes: TM0289

13. Phosphoglycerate mutase, EC 5.4.2.1, 5.4.2.11, 5.4.2.12
   D-Glycerate 2-phosphate ⇌ 3-Phospho-D-glycerate  (cytosol)
   Genes: TM1774 or TM1374

Genes: eno, TM0273, TM1415, TM0688, TM1469, pfkA, TM0289, TM1385, TM0689, TM1774, TM1374, TM0272, TM0208